KBase model GCF_000180175.2: Riboflavin metabolism
Organism: Plautia stali symbiont
9 reactions and 7 genes.
The model file names no subsystems; reactions are grouped by the subsystem or pathway that their identifiers have in BiGG, VMH, KEGG or MetaCyc, so a group may be only a fragment of its pathway.

1. D-ribulose 5-phosphate formate-lyase (L-3,4-dihydroxybutan-2-one 4-phosphate-forming), EC 4.1.99.12
   D-Ribulose5-phosphate → Formate + H+ + 3-4-dihydroxy-2-butanone4-phosphate  (cytosol)
   Genes: EO5_RS06325 and EO5_RS13570
   KEGG R07281

2. 5-amino-6-(D-ribitylamino)uracil butanedionetransferase, EC 2.5.1.78
   4--1-D-Ribitylamino-5-aminouracil + 3-4-dihydroxy-2-butanone4-phosphate ⇌ 2 H2O + Phosphate + H+ + 6-7-Dimethyl-8--1-D-ribityllumazine  (cytosol)
   Genes: EO5_RS01905 and EO5_RS15170
   KEGG R04457

3. 6,7-Dimethyl-8-(1-D-ribityl)lumazine:6,7-dimethyl-8-(1-D-ribityl)lumazine 2,3-butanediyltransferase, EC 2.5.1.9
   H+ + 2 6-7-Dimethyl-8--1-D-ribityllumazine → Riboflavin + 4--1-D-Ribitylamino-5-aminouracil  (cytosol)
   Genes: EO5_RS04935
   KEGG R00066

4. ATP:riboflavin 5'-phosphotransferase, EC 2.7.1.26
   ATP + Riboflavin ⇌ ADP + FMN + H+  (cytosol)
   Genes: EO5_RS17380
   KEGG R00549

5. ATP:FMN adenylyltransferase, EC 2.7.7.2
   ATP + FMN → PPi + FAD  (cytosol)
   Genes: EO5_RS17380
   KEGG R00161

6. GTP 7,8-8,9-dihydrolase (diphosphate-forming), EC 3.5.4.25
   3 H2O + GTP → PPi + Formate + 3 H+ + 2,5-Diamino-6-(5'-phosphoribosylamino)-4-pyrimidineone  (cytosol)
   Genes: EO5_RS06325
   KEGG R00425

7. 2,5-Diamino-6-hydroxy-4-(5-phosphoribosylamino)-pyrimidine 2-aminohydrolase, EC 3.5.4.26
   H2O + H+ + 2,5-Diamino-6-(5'-phosphoribosylamino)-4-pyrimidineone → NH3 + 5-Amino-6--5-phosphoribosylaminouracil  (cytosol)
   Genes: EO5_RS15165
   KEGG R03459

8. 5-amino-6-(5-phosphoribitylamino)uracil:NADP+ 1'-oxidoreductase, EC 1.1.1.193
   NADP + 5-Amino-6--5-phosphoribitylaminouracil ⇌ NADPH + H+ + 5-Amino-6--5-phosphoribosylaminouracil  (cytosol)
   Genes: EO5_RS15165
   KEGG R03458

9. pyrimidine phosphatase, EC 3.1.3.-, 3.1.3.104
   H2O + 5-Amino-6--5-phosphoribitylaminouracil → Phosphate + 4--1-D-Ribitylamino-5-aminouracil  (cytosol)
   KEGG R07280